Pentose phosphate pathway in Homo sapiens
Subsystem of SW620_Zielinski_2017_core (PhysiCelldFBA/dfba_sbml_models), a genome-scale metabolic model of Homo sapiens. It holds 8 reactions and 9 genes.
The model file names no subsystems; reactions are grouped by the subsystem or pathway that their identifiers have in BiGG, VMH, KEGG or MetaCyc, so a group may be only a fragment of its pathway.

1. glucose 6-phosphate dehydrogenase (G6PDH2r), EC 1.1.1.363, 1.1.1.49
   D-Glucose 6-phosphate + NADP+ → 6-phospho-D-glucono-1,5-lactone + H+ + NADPH  (cytosol)
   Genes: G6PD

2. 6-phosphogluconolactonase (PGL), EC 3.1.1.31
   6-phospho-D-glucono-1,5-lactone + H2O → 6-Phospho-D-gluconate + H+  (cytosol)
   Genes: PGLS

3. Phosphogluconate Dehydrogenase (GNDc)
   3 6-Phospho-D-gluconate + 3 NADP+ → 3 CO2 + 3 NADPH + 3 D-Ribulose 5-phosphate  (cytosol)
   Genes: PGD

4. ribulose 5-phosphate 3-epimerase (RPE), EC 5.1.3.1
   D-Ribulose 5-phosphate ⇌ D-Xylulose 5-phosphate  (cytosol)
   Genes: RPE or RPE

5. transketolase (TKT1), EC 2.2.1.1
   alpha-D-Ribose 5-phosphate + D-Xylulose 5-phosphate ⇌ Glyceraldehyde 3-phosphate + Sedoheptulose 7-phosphate  (cytosol)
   Genes: TKT or TKTL1 or TKTL2

6. transaldolase (TALA), EC 2.2.1.2
   Glyceraldehyde 3-phosphate + Sedoheptulose 7-phosphate ⇌ D-Erythrose 4-phosphate + D-Fructose 6-phosphate  (cytosol)
   Genes: TALDO1

7. transketolase (TKT2), EC 2.2.1.1
   D-Erythrose 4-phosphate + D-Xylulose 5-phosphate ⇌ D-Fructose 6-phosphate + Glyceraldehyde 3-phosphate  (cytosol)
   Genes: TKT or TKTL1 or TKTL2

8. ribose-5-phosphate isomerase (RPI), EC 5.3.1.6
   alpha-D-Ribose 5-phosphate ⇌ D-Ribulose 5-phosphate  (cytosol)
   Genes: RPIA

Genes: G6PD, PGLS, RPE, RPIA, TALDO1, TKT, TKTL1, TKTL2, PGD